Biosynthesis of secondary metabolites - Mycobacterium tuberculosis variant microti (part 3 of 3)
KEGG pathway mmic01110
Organism: Mycobacterium tuberculosis variant microti (Prokaryotes > Bacteria > Actinomycetota > Mycobacterium)
Derived from the reference map by orthology, which does not show that the pathway is active here.

[Further reactions]
sn-Glycerol 3-phosphate <=> Glycerone phosphate. sn-Glycerol 3-phosphate + NADP+ <=> Glycerone phosphate + NADPH + H+ (R00844, EC 1.1.1.94). Catalysed by glycerol-3-phosphate dehydrogenase (NAD(P)+): RN08_0630.
sn-Glycerol 3-phosphate <=> Glycerone phosphate. sn-Glycerol 3-phosphate + FAD <=> Glycerone phosphate + FADH2 (R00848, EC 1.1.5.3). Catalysed by glycerol-3-phosphate dehydrogenase: RN08_2498, RN08_3643.
sn-Glycerol 3-phosphate <=> 1-Acyl-sn-glycerol 3-phosphate. sn-Glycerol 3-phosphate + Acyl-CoA <=> 1-Acyl-sn-glycerol 3-phosphate + CoA (R00851, EC 2.3.1.15). Catalysed by glycerol-3-phosphate O-acyltransferase: RN08_1738, RN08_2747.
D-Ribulose 5-phosphate <=> D-Xylulose 5-phosphate (R01529, EC 5.1.3.1). Catalysed by ribulose-phosphate 3-epimerase: RN08_1574, RN08_1575.
2-Polyprenyl-6-methoxy-1,4-benzoquinone <=> 2-Polyprenyl-3-methyl-6-methoxy-1,4-benzoquinone. 2-Polyprenyl-6-methoxy-1,4-benzoquinone + S-Adenosyl-L-methionine <=> 2-Polyprenyl-3-methyl-6-methoxy-1,4-benzoquinone + S-Adenosyl-L-homocysteine (R08774). Catalysed by demethylmenaquinone methyltransferase / 2-methoxy-6-polyprenyl-1,4-benzoquinol methylase: RN08_0624.
D-Fructose 6-phosphate <=> D-Fructose 1,6-bisphosphate. ATP + D-Fructose 6-phosphate <=> ADP + D-Fructose 1,6-bisphosphate (R00756, EC 2.7.1.11). Catalysed by 6-phosphofructokinase 2: RN08_2248; ATP-dependent phosphofructokinase / diphosphate-dependent phosphofructokinase: RN08_3322.
D-Fructose 1,6-bisphosphate <=> Glycerone phosphate + D-Glyceraldehyde 3-phosphate (R01068, EC 4.1.2.13). Catalysed by fructose-bisphosphate aldolase, class II: RN08_0408.
D-Glyceraldehyde 3-phosphate <=> Glycerone phosphate (R01015, EC 5.3.1.1). Catalysed by triosephosphate isomerase (TIM): RN08_1605.
D-Glyceraldehyde 3-phosphate <=> 3-Phospho-D-glyceroyl phosphate. D-Glyceraldehyde 3-phosphate + Orthophosphate + NAD+ <=> 3-Phospho-D-glyceroyl phosphate + NADH + H+ (R01061, EC 1.2.1.12). Catalysed by glyceraldehyde 3-phosphate dehydrogenase (phosphorylating): RN08_1603.
D-Glyceraldehyde 3-phosphate + D-Fructose 6-phosphate <=> D-Erythrose 4-phosphate + D-Xylulose 5-phosphate. D-Fructose 6-phosphate + D-Glyceraldehyde 3-phosphate <=> D-Erythrose 4-phosphate + D-Xylulose 5-phosphate (R01067, EC 2.2.1.1). Catalysed by transketolase: RN08_1620.
D-Glyceraldehyde 3-phosphate + Sedoheptulose 7-phosphate <=> D-Xylulose 5-phosphate + D-Ribose 5-phosphate. Sedoheptulose 7-phosphate + D-Glyceraldehyde 3-phosphate <=> D-Ribose 5-phosphate + D-Xylulose 5-phosphate (R01641, EC 2.2.1.1). Catalysed by transketolase: RN08_1620.
D-Ribose 5-phosphate <=> 5-Phospho-alpha-D-ribose 1-diphosphate. ATP + D-Ribose 5-phosphate <=> AMP + 5-Phospho-alpha-D-ribose 1-diphosphate (R01049, EC 2.7.6.1). Catalysed by ribose-phosphate pyrophosphokinase: RN08_1136.
D-Ribose 5-phosphate <=> D-Ribulose 5-phosphate (R01056, EC 5.3.1.6). Catalysed by ribose 5-phosphate isomerase B: RN08_2731.
D-Glyceraldehyde 3-phosphate + Sedoheptulose 7-phosphate <=> D-Erythrose 4-phosphate + D-Fructose 6-phosphate. Sedoheptulose 7-phosphate + D-Glyceraldehyde 3-phosphate <=> D-Erythrose 4-phosphate + D-Fructose 6-phosphate (R08575, EC 2.2.1.2). Catalysed by transaldolase: RN08_1619.
D-Fructose 6-phosphate <=> D-Fructose 1,6-bisphosphate. D-Fructose 1,6-bisphosphate + H2O <=> D-Fructose 6-phosphate + Orthophosphate (R00762, EC 3.1.3.11). Catalysed by fructose-1,6-bisphosphatase II: RN08_1234; fructose-bisphosphatase: RN08_3548.
D-Fructose 6-phosphate <=> D-Fructose 1,6-bisphosphate. Diphosphate + D-Fructose 6-phosphate <=> Orthophosphate + D-Fructose 1,6-bisphosphate (R00764, EC 2.7.1.90). Catalysed by ATP-dependent phosphofructokinase / diphosphate-dependent phosphofructokinase: RN08_3322.
2-Oxoadipate <=> Glutaryl-CoA. 2-Oxoadipate + CoA + NAD+ <=> Glutaryl-CoA + CO2 + NADH + H+ (R01933, EC 1.2.1.-). Catalysed by dihydrolipoyl dehydrogenase: RN08_0515.
Glutaryl-CoA <=> Crotonoyl-CoA. Glutaryl-CoA + Electron-transferring flavoprotein <=> Crotonoyl-CoA + Reduced electron-transferring flavoprotein + CO2 (R02488, EC 1.3.8.6). Catalysed by glutaryl-CoA dehydrogenase: RN08_0451.
Cephalosporin C <=> (7R)-7-(5-Carboxy-5-oxopentanoyl)aminocephalosporinate. Cephalosporin C + H2O + Oxygen <=> (7R)-7-(5-Carboxy-5-oxopentanoyl)aminocephalosporinate + Ammonia + Hydrogen peroxide (R07400, EC 1.4.3.3). Catalysed by D-amino-acid oxidase: RN08_2116.
Indole <=> L-Tryptophan. L-Serine + Indole <=> L-Tryptophan + H2O (R00674, EC 4.2.1.20). Catalysed by tryptophan synthase alpha chain: RN08_1786; tryptophan synthase beta chain: RN08_1785.
L-Arginine <=> L-Citrulline. L-Arginine + H2O <=> L-Citrulline + Ammonia (R00552, EC 3.5.3.6). Catalysed by arginine deiminase: RN08_1119.
Propanoyl-CoA <=> (S)-Methylmalonyl-CoA. ATP + Propanoyl-CoA + HCO3- <=> ADP + Orthophosphate + (S)-Methylmalonyl-CoA (R01859, EC 6.4.1.3). Catalysed by acetyl-CoA/propionyl-CoA/long-chain acyl-CoA carboxylase, biotin carboxylase, biotin carboxyl carrier protein: RN08_3624; acetyl-CoA/propionyl-CoA carboxylase carboxyl transferase subunit: RN08_2495; propionyl-CoA/long-chain acyl-CoA carboxylase carboxyl transferase subunit: RN08_3619; acyl-CoA carboxylase epsilon subunit: RN08_3620.
Prephenate <=> 3-(4-Hydroxyphenyl)pyruvate. Prephenate + NAD+ <=> 3-(4-Hydroxyphenyl)pyruvate + CO2 + NADH + H+ (R01728, EC 1.3.1.12). Catalysed by prephenate dehydrogenase: RN08_4139.
Isocitrate <=> Oxalosuccinate. Isocitrate + NADP+ <=> Oxalosuccinate + NADPH + H+ (R01899, EC 1.1.1.42). Catalysed by isocitrate dehydrogenase: RN08_0078, RN08_3687.
Oxalosuccinate <=> 2-Oxoglutarate. Oxalosuccinate <=> 2-Oxoglutarate + CO2 (R00268, EC 1.1.1.42). Catalysed by isocitrate dehydrogenase: RN08_0078, RN08_3687.
(S)-Malate <=> Oxaloacetate. (S)-Malate + Quinone <=> Oxaloacetate + Hydroquinone (R00361, EC 1.1.5.4). Catalysed by malate dehydrogenase (quinone): RN08_3144.
(S)-Malate <=> Fumarate. (S)-Malate <=> Fumarate + H2O (R01082, EC 4.2.1.2). Catalysed by fumarate hydratase, class II: RN08_1233.
D-Glucose 1-phosphate <=> alpha-D-Glucose 6-phosphate (R00959, EC 5.4.2.2). Catalysed by phosphoglucomutase: RN08_3379.
alpha-D-Glucose 6-phosphate <=> beta-D-Glucose 6-phosphate (R02739, EC 5.3.1.9). Catalysed by glucose-6-phosphate isomerase: RN08_1053.
beta-D-Glucose 6-phosphate <=> D-Glucono-1,5-lactone 6-phosphate. beta-D-Glucose 6-phosphate + NADP+ <=> D-Glucono-1,5-lactone 6-phosphate + NADPH + H+ (R02736, EC 1.1.1.363, 1.1.1.49). Catalysed by glucose-6-phosphate 1-dehydrogenase: RN08_1259, RN08_1618.
D-Glucono-1,5-lactone 6-phosphate <=> 6-Phospho-D-gluconate. D-Glucono-1,5-lactone 6-phosphate + H2O <=> 6-Phospho-D-gluconate (R02035, EC 3.1.1.31). Catalysed by 6-phosphogluconolactonase: RN08_1616.
6-Phospho-D-gluconate <=> D-Ribulose 5-phosphate. 6-Phospho-D-gluconate + NADP+ <=> D-Ribulose 5-phosphate + CO2 + NADPH + H+ (R01528, EC 1.1.1.44). Catalysed by 6-phosphogluconate dehydrogenase: RN08_1260, RN08_2049.
6-Phospho-D-gluconate <=> D-Ribulose 5-phosphate. 6-Phospho-D-gluconate + NAD+ <=> D-Ribulose 5-phosphate + CO2 + NADH + H+ (R10221, EC 1.1.1.343). Catalysed by 6-phosphogluconate dehydrogenase: RN08_1260, RN08_2049.
beta-D-Glucose 6-phosphate <=> D-Glucono-1,5-lactone 6-phosphate. beta-D-Glucose 6-phosphate + NAD+ <=> D-Glucono-1,5-lactone 6-phosphate + NADH + H+ (R10907, EC 1.1.1.363). Catalysed by glucose-6-phosphate 1-dehydrogenase: RN08_1259, RN08_1618.
alpha-D-Glucose 6-phosphate <=> beta-D-Fructose 6-phosphate (R02740, EC 5.3.1.9). Catalysed by glucose-6-phosphate isomerase: RN08_1053.
alpha-D-Glucose 6-phosphate <=> D-Fructose 6-phosphate (R13199, EC 5.3.1.9). Catalysed by glucose-6-phosphate isomerase: RN08_1053.
D-Glucose 1-phosphate <=> D-Glucose 6-phosphate (R08639, EC 5.4.2.2). Catalysed by phosphoglucomutase: RN08_3379.
D-Glucose 6-phosphate <=> D-Glucose. ATP + D-Glucose <=> ADP + D-Glucose 6-phosphate (R00299, EC 2.7.1.2). Catalysed by glucokinase: RN08_0725.
D-Glucose 6-phosphate <=> D-Fructose 6-phosphate (R00771, EC 5.3.1.9). Catalysed by glucose-6-phosphate isomerase: RN08_1053.
D-Glucose 6-phosphate <=> 1D-myo-Inositol 3-phosphate (R07324, EC 5.5.1.4). Catalysed by myo-inositol-1-phosphate synthase: RN08_0055.
1D-myo-Inositol 3-phosphate <=> myo-Inositol. 1D-myo-Inositol 3-phosphate + H2O <=> myo-Inositol + Orthophosphate (R01187, EC 3.1.3.25). Catalysed by myo-inositol-1(or 4)-monophosphatase: RN08_1777, RN08_2986.
Starch <=> D-Glucose 1-phosphate. Starch + Orthophosphate <=> Amylose + D-Glucose 1-phosphate (R02111, EC 2.4.1.1). Catalysed by glycogen phosphorylase: RN08_1487; 4-alpha-glucanotransferase: RN08_1982.
Starch <=> Maltose + Dextrin. Starch <=> Dextrin + Maltose (R02112, EC 3.2.1.1). Catalysed by maltose alpha-D-glucosyltransferase / alpha-amylase: RN08_0146.
Maltodextrin <=> Maltose. Maltodextrin + H2O <=> Maltose (R11262, EC 3.2.1.1). Catalysed by maltose alpha-D-glucosyltransferase / alpha-amylase: RN08_0146.
alpha,alpha-Trehalose <=> D-Glucose. alpha,alpha-Trehalose + H2O <=> 2 D-Glucose (R00010, EC 3.2.1.28). Catalysed by alpha,alpha-trehalase: RN08_2221; alpha,alpha-trehalase: RN08_2665.
L-Homoserine <=> O-Succinyl-L-homoserine. Succinyl-CoA + L-Homoserine <=> CoA + O-Succinyl-L-homoserine (R01777, EC 2.3.1.46). Catalysed by homoserine O-acetyltransferase/O-succinyltransferase: RN08_3690.
O-Succinyl-L-homoserine <=> Succinate + L-Cystathionine. O-Succinyl-L-homoserine + L-Cysteine <=> L-Cystathionine + Succinate (R03260, EC 2.5.1.48). Catalysed by cystathionine gamma-synthase: RN08_1210.
Succinate <=> Succinyl-CoA. ATP + Succinate + CoA <=> ADP + Orthophosphate + Succinyl-CoA (R00405, EC 6.2.1.5). Catalysed by succinyl-CoA synthetase alpha subunit: RN08_1058; succinyl-CoA synthetase beta subunit: RN08_1057.
Succinate <=> Fumarate. Quinone + Succinate <=> Hydroquinone + Fumarate (R02164, EC 1.3.5.1). Catalysed by succinate dehydrogenase flavoprotein subunit: RN08_0280, RN08_3661; succinate dehydrogenase iron-sulfur subunit: RN08_0279, RN08_3662; succinate dehydrogenase cytochrome b subunit: RN08_3659; succinate dehydrogenase membrane anchor subunit: RN08_3660; succinate dehydrogenase flavoprotein subunit: RN08_1740; succinate dehydrogenase iron-sulfur subunit: RN08_1741; succinate dehydrogenase subunit C: RN08_1742; succinate dehydrogenase subunit D: RN08_1743.
L-Threonine <=> 2-Oxobutanoate. L-Threonine <=> 2-Oxobutanoate + Ammonia (R00996, EC 4.3.1.19). Catalysed by threonine dehydratase: RN08_1748.
beta-Citronellol <=> (R)-(+)-Citronellal. beta-Citronellol + NAD+ <=> (R)-(+)-Citronellal + NADH + H+ (R10125, EC 1.1.1.-). Catalysed by citronellol/citronellal dehydrogenase: RN08_3560.
Penicillin <=> Penicilloic acid. Penicillin + H2O <=> Penicilloic acid (R06363, EC 3.5.2.6). Catalysed by beta-lactamase class A: RN08_2293.
Fe-coproporphyrin III <=> Coproporphyrin III. Fe-coproporphyrin III + 2 H+ <=> Coproporphyrin III + Fe2+ (R11329, EC 4.99.1.9). Catalysed by protoporphyrin/coproporphyrin ferrochelatase: RN08_1664.
Aminofructose 6-phosphate <=> Iminoerythrose 4-phosphate. Aminofructose 6-phosphate + D-Ribose 5-phosphate <=> Iminoerythrose 4-phosphate + Sedoheptulose 7-phosphate (R06590, EC 2.2.1.1). Catalysed by transketolase: RN08_1620.
AMP <=> ADP. ATP + AMP <=> 2 ADP (R00127, EC 2.7.4.3). Catalysed by adenylate kinase: RN08_0814.
IMP <=> 1-(5'-Phosphoribosyl)-5-formamido-4-imidazolecarboxamide. IMP + H2O <=> 1-(5'-Phosphoribosyl)-5-formamido-4-imidazolecarboxamide (R01127, EC 3.5.4.10). Catalysed by phosphoribosylaminoimidazolecarboxamide formyltransferase / IMP cyclohydrolase: RN08_1063.
IMP <=> Xanthosine 5'-phosphate. IMP + NAD+ + H2O <=> Xanthosine 5'-phosphate + NADH + H+ (R01130, EC 1.1.1.205). Catalysed by IMP dehydrogenase: RN08_3763, RN08_3764.
Xanthosine 5'-phosphate <=> Xanthine. Xanthosine 5'-phosphate + Diphosphate <=> Xanthine + 5-Phospho-alpha-D-ribose 1-diphosphate (R02142, EC 2.4.2.8). Catalysed by hypoxanthine phosphoribosyltransferase: RN08_3997.
Xanthosine <=> Xanthine. Xanthosine + H2O <=> Xanthine + D-Ribose (R02143, EC 3.2.2.1). Catalysed by purine nucleosidase: RN08_3743.
Xanthosine <=> Xanthine. Xanthosine + Orthophosphate <=> Xanthine + alpha-D-Ribose 1-phosphate (R02297, EC 2.4.2.1). Catalysed by purine-nucleoside phosphorylase: RN08_3648.
L-Asparagine <=> L-Aspartate. L-Asparagine + H2O <=> L-Aspartate + Ammonia (R00485, EC 3.5.1.1). Catalysed by L-asparaginase: RN08_1726.
Sulfate <=> Adenylyl sulfate. ATP + Sulfate <=> Diphosphate + Adenylyl sulfate (R00529, EC 2.7.7.4). Catalysed by bifunctional enzyme CysN/CysC: RN08_1439; sulfate adenylyltransferase subunit 2: RN08_1438.
L-Asparagine <=> L-Aspartate. ATP + L-Aspartate + L-Glutamine + H2O <=> AMP + Diphosphate + L-Asparagine + L-Glutamate (R00578, EC 6.3.5.4). Catalysed by asparagine synthase (glutamine-hydrolysing): RN08_2441.
Ethanol <=> Acetaldehyde. Ethanol + NADP+ <=> Acetaldehyde + NADPH + H+ (R00746, EC 1.1.1.2). Catalysed by alcohol dehydrogenase (NADP+): RN08_3356.
Ethanol <=> Acetaldehyde. Ethanol + NAD+ <=> Acetaldehyde + NADH + H+ (R00754, EC 1.1.1.1). Catalysed by alcohol dehydrogenase: RN08_1717; S-(hydroxymethyl)glutathione dehydrogenase / alcohol dehydrogenase: RN08_0850; alcohol dehydrogenase, propanol-preferring: RN08_2067.
5-Phosphoribosylamine <=> 5-Phospho-alpha-D-ribose 1-diphosphate. 5-Phosphoribosylamine + Diphosphate + L-Glutamate <=> L-Glutamine + 5-Phospho-alpha-D-ribose 1-diphosphate + H2O (R01072, EC 2.4.2.14). Catalysed by amidophosphoribosyltransferase: RN08_0901.
L-Leucine <=> 4-Methyl-2-oxopentanoate. L-Leucine + 2-Oxoglutarate <=> 4-Methyl-2-oxopentanoate + L-Glutamate (R01090, EC 2.6.1.42). Catalysed by branched-chain amino acid aminotransferase: RN08_2453.
Butanoyl-CoA <=> Crotonoyl-CoA. Butanoyl-CoA + FAD <=> FADH2 + Crotonoyl-CoA (R01175, EC 1.3.8.7). Catalysed by acyl-CoA dehydrogenase: RN08_0151, RN08_0176, RN08_0262, RN08_1085, RN08_3461.
beta-D-Glucose <=> beta-D-Glucose 6-phosphate. ATP + beta-D-Glucose <=> ADP + beta-D-Glucose 6-phosphate (R01600, EC 2.7.1.2). Catalysed by glucokinase: RN08_0725.
beta-D-Glucose <=> beta-D-Glucose 6-phosphate. Polyphosphate + beta-D-Glucose <=> Polyphosphate + beta-D-Glucose 6-phosphate (R02187, EC 2.7.1.63). Catalysed by polyphosphate glucokinase: RN08_2987.
Apo-[acyl-carrier protein] <=> Acyl-carrier protein. CoA + Apo-[acyl-carrier protein] <=> Adenosine 3',5'-bisphosphate + Acyl-carrier protein (R01625, EC 2.7.8.7). Catalysed by holo-[acyl-carrier protein] synthase: RN08_2797; enterobactin synthetase component D / holo-[acyl-carrier protein] synthase: RN08_3081.
alpha-D-Glucose <=> alpha-D-Glucose 6-phosphate. ATP + alpha-D-Glucose <=> ADP + alpha-D-Glucose 6-phosphate (R01786, EC 2.7.1.2). Catalysed by glucokinase: RN08_0725.
(S)-3-Hydroxybutanoyl-CoA <=> Acetoacetyl-CoA. (S)-3-Hydroxybutanoyl-CoA + NAD+ <=> Acetoacetyl-CoA + NADH + H+ (R01975, EC 1.1.1.35). Catalysed by 3-hydroxyacyl-CoA dehydrogenase / enoyl-CoA hydratase / 3-hydroxybutyryl-CoA epimerase: RN08_0956.
alpha-D-Glucose <=> alpha-D-Glucose 6-phosphate. Polyphosphate + alpha-D-Glucose <=> Polyphosphate + alpha-D-Glucose 6-phosphate (R02189, EC 2.7.1.63). Catalysed by polyphosphate glucokinase: RN08_2987.
N-Acetylornithine <=> N-Acetyl-L-glutamate 5-semialdehyde. N-Acetylornithine + 2-Oxoglutarate <=> N-Acetyl-L-glutamate 5-semialdehyde + L-Glutamate (R02283, EC 2.6.1.11). Catalysed by acetylornithine/N-succinyldiaminopimelate aminotransferase: RN08_1834.
Prunasin <=> Mandelonitrile. Prunasin + H2O <=> Mandelonitrile + D-Glucose (R02558, EC 3.2.1.21). Catalysed by beta-glucosidase: RN08_0211.
Long-chain acyl-CoA <=> Long-chain alcohol. Long-chain acyl-CoA + 2 NADPH + 2 H+ <=> Long-chain alcohol + 2 NADP+ + CoA (R10104, EC 1.2.1.84). Catalysed by alcohol-forming fatty acyl-CoA reductase: RN08_3741.
Long-chain alcohol <=> Wax ester. Long-chain acyl-CoA + Long-chain alcohol <=> CoA + Wax ester (R13459, EC 2.3.1.75). Catalysed by wax synthase / diacylglycerol O-acyltransferase: RN08_0252, RN08_0997, RN08_1592, RN08_1961, RN08_2531, RN08_2749, RN08_3399, RN08_3400, RN08_3450, RN08_3570, RN08_3719, RN08_3838, RN08_4119, RN08_4124.
Prunasin <=> Amygdalin. Prunasin + D-Glucose <=> Amygdalin + H2O (R02985, EC 3.2.1.21). Catalysed by beta-glucosidase: RN08_0211.
(S)-3-Hydroxybutanoyl-CoA <=> Crotonoyl-CoA. (S)-3-Hydroxybutanoyl-CoA <=> Crotonoyl-CoA + H2O (R03026, EC 4.2.1.17). Catalysed by enoyl-CoA hydratase: RN08_1202, RN08_1647, RN08_2751, RN08_3350; 3-hydroxyacyl-CoA dehydrogenase / enoyl-CoA hydratase / 3-hydroxybutyryl-CoA epimerase: RN08_0956.
(S)-2-Methylbutanoyl-CoA <=> 2-Methylbut-2-enoyl-CoA. (S)-2-Methylbutanoyl-CoA + Acceptor <=> 2-Methylbut-2-enoyl-CoA + Reduced acceptor (R03172, EC 1.3.8.5, 1.3.8.7). Catalysed by acyl-CoA dehydrogenase: RN08_0151, RN08_0176, RN08_0262, RN08_1085, RN08_3461; short-chain 2-methylacyl-CoA dehydrogenase: RN08_2771.
Links (S)-2-Methylbutanoyl-CoA and CoA. (S)-2-Methylbutanoyl-CoA + Enzyme N6-(dihydrolipoyl)lysine <=> CoA + [Dihydrolipoyllysine-residue (2-methylpropanoyl)transferase] S-(2-methylbutanoyl)dihydrolipoyllysine (R03174, EC 2.3.1.168). Catalysed by 2-oxoisovalerate dehydrogenase E2 component (dihydrolipoyl transacylase): RN08_2766.
5-Phosphoribosylamine <=> 5'-Phosphoribosylglycinamide. ATP + 5-Phosphoribosylamine + Glycine <=> ADP + Orthophosphate + 5'-Phosphoribosylglycinamide (R04144, EC 6.3.4.13). Catalysed by phosphoribosylamine---glycine ligase: RN08_0861.
5'-Phosphoribosylglycinamide <=> 5'-Phosphoribosyl-N-formylglycinamide. 10-Formyltetrahydrofolate + 5'-Phosphoribosylglycinamide <=> Tetrahydrofolate + 5'-Phosphoribosyl-N-formylglycinamide (R04325, EC 2.1.2.2). Catalysed by phosphoribosylglycinamide formyltransferase 1: RN08_1062.
5'-Phosphoribosyl-N-formylglycinamide <=> 2-(Formamido)-N1-(5'-phosphoribosyl)acetamidine. ATP + 5'-Phosphoribosyl-N-formylglycinamide + L-Glutamine + H2O <=> ADP + Orthophosphate + 2-(Formamido)-N1-(5'-phosphoribosyl)acetamidine + L-Glutamate (R04463, EC 6.3.5.3). Catalysed by phosphoribosylformylglycinamidine synthase subunit PurS: RN08_0880; phosphoribosylformylglycinamidine synthase subunit PurQ / glutaminase: RN08_0881; phosphoribosylformylglycinamidine synthase subunit PurL: RN08_0894, RN08_0895.
2-(Formamido)-N1-(5'-phosphoribosyl)acetamidine <=> Aminoimidazole ribotide. ATP + 2-(Formamido)-N1-(5'-phosphoribosyl)acetamidine <=> ADP + Orthophosphate + Aminoimidazole ribotide (R04208, EC 6.3.3.1). Catalysed by phosphoribosylformylglycinamidine cyclo-ligase: RN08_0902.
Aminoimidazole ribotide <=> 5-Carboxyamino-1-(5-phospho-D-ribosyl)imidazole. ATP + Aminoimidazole ribotide + HCO3- <=> ADP + Orthophosphate + 5-Carboxyamino-1-(5-phospho-D-ribosyl)imidazole (R07404, EC 6.3.4.18). Catalysed by 5-(carboxyamino)imidazole ribonucleotide synthase: RN08_3615.
5-Carboxyamino-1-(5-phospho-D-ribosyl)imidazole <=> 1-(5-Phospho-D-ribosyl)-5-amino-4-imidazolecarboxylate (R07405, EC 5.4.99.18). Catalysed by 5-(carboxyamino)imidazole ribonucleotide mutase: RN08_3613, RN08_3614.
1-(5-Phospho-D-ribosyl)-5-amino-4-imidazolecarboxylate <=> 1-(5'-Phosphoribosyl)-5-amino-4-(N-succinocarboxamide)-imidazole. ATP + 1-(5-Phospho-D-ribosyl)-5-amino-4-imidazolecarboxylate + L-Aspartate <=> ADP + Orthophosphate + 1-(5'-Phosphoribosyl)-5-amino-4-(N-succinocarboxamide)-imidazole (R04591, EC 6.3.2.6). Catalysed by phosphoribosylaminoimidazole-succinocarboxamide synthase: RN08_0870.
1-(5'-Phosphoribosyl)-5-amino-4-(N-succinocarboxamide)-imidazole <=> 1-(5'-Phosphoribosyl)-5-amino-4-imidazolecarboxamide. 1-(5'-Phosphoribosyl)-5-amino-4-(N-succinocarboxamide)-imidazole <=> Fumarate + 1-(5'-Phosphoribosyl)-5-amino-4-imidazolecarboxamide (R04559, EC 4.3.2.2). Catalysed by adenylosuccinate lyase: RN08_0867.
1-(5'-Phosphoribosyl)-5-amino-4-imidazolecarboxamide <=> 1-(5'-Phosphoribosyl)-5-formamido-4-imidazolecarboxamide. 10-Formyltetrahydrofolate + 1-(5'-Phosphoribosyl)-5-amino-4-imidazolecarboxamide <=> Tetrahydrofolate + 1-(5'-Phosphoribosyl)-5-formamido-4-imidazolecarboxamide (R04560, EC 2.1.2.3). Catalysed by phosphoribosylaminoimidazolecarboxamide formyltransferase / IMP cyclohydrolase: RN08_1063.
5'-Phosphoribosylglycinamide <=> 5'-Phosphoribosyl-N-formylglycinamide. Formate + ATP + 5'-Phosphoribosylglycinamide <=> ADP + Orthophosphate + 5'-Phosphoribosyl-N-formylglycinamide (R06974, EC 6.3.1.21). Catalysed by phosphoribosylglycinamide formyltransferase 2: RN08_0436.
(2S,3S)-3-Hydroxy-2-methylbutanoyl-CoA <=> 2-Methylacetoacetyl-CoA. (2S,3S)-3-Hydroxy-2-methylbutanoyl-CoA + NAD+ <=> 2-Methylacetoacetyl-CoA + NADH + H+ (R04203, EC 1.1.1.35). Catalysed by 3-hydroxyacyl-CoA dehydrogenase / enoyl-CoA hydratase / 3-hydroxybutyryl-CoA epimerase: RN08_0956.
(2S,3S)-3-Hydroxy-2-methylbutanoyl-CoA <=> 2-Methylbut-2-enoyl-CoA. (2S,3S)-3-Hydroxy-2-methylbutanoyl-CoA <=> 2-Methylbut-2-enoyl-CoA + H2O (R04204, EC 4.2.1.17). Catalysed by enoyl-CoA hydratase: RN08_1202, RN08_1647, RN08_2751, RN08_3350; 3-hydroxyacyl-CoA dehydrogenase / enoyl-CoA hydratase / 3-hydroxybutyryl-CoA epimerase: RN08_0956.
2-Octaprenyl-6-methoxy-1,4-benzoquinone <=> 2-Octaprenyl-3-methyl-6-methoxy-1,4-benzoquinone. 2-Octaprenyl-6-methoxy-1,4-benzoquinone + S-Adenosyl-L-methionine <=> 2-Octaprenyl-3-methyl-6-methoxy-1,4-benzoquinone + S-Adenosyl-L-homocysteine (R04990). Catalysed by demethylmenaquinone methyltransferase / 2-methoxy-6-polyprenyl-1,4-benzoquinol methylase: RN08_0624.
1,7-Dimethylxanthine <=> 5-Acetylamino-6-formylamino-3-methyluracil (R07940, EC 2.3.1.5). Catalysed by arylamine N-acetyltransferase: RN08_3943.
dTDP-6-deoxy-beta-L-talose <=> dTDP-L-rhamnose (R10279, EC 5.1.3.25). Catalysed by dTDP-L-rhamnose 4-epimerase: RN08_0599.
Very-long-chain acyl-CoA <=> Very-long-chain alpha-carboxyacyl-CoA. ATP + Very-long-chain acyl-CoA + HCO3- <=> ADP + Orthophosphate + Very-long-chain alpha-carboxyacyl-CoA (R13256, EC 6.4.1.-). Catalysed by acetyl-CoA/propionyl-CoA/long-chain acyl-CoA carboxylase, biotin carboxylase, biotin carboxyl carrier protein: RN08_3624; long-chain acyl-CoA carboxylase carboxyl transferase subunit: RN08_4192; propionyl-CoA/long-chain acyl-CoA carboxylase carboxyl transferase subunit: RN08_3619; acyl-CoA carboxylase epsilon subunit: RN08_3620.
Links Long-chain (3R)-3-hydroxyacyl-[acyl-carrier protein] and Long-chain trans-2-enoyl-[acyl-carrier protein]. Long-chain (3R)-3-hydroxyacyl-[acyl-carrier protein] <=> Long-chain trans-2-enoyl-[acyl-carrier protein] + H2O (R13260, EC 4.2.1.-). Catalysed by meromycolic acid (3R)-3-hydroxyacyl-[acyl-carrier protein] dehydratase HadA: RN08_0710; meromycolic acid (3R)-3-hydroxyacyl-[acyl-carrier protein] dehydratase HadB: RN08_0711.
Links Very-long-chain (3R)-3-hydroxyacyl-[acyl-carrier protein] and Very-long-chain 3-oxoacyl-[acyl-carrier protein]. Very-long-chain (3R)-3-hydroxyacyl-[acyl-carrier protein] + NADP+ <=> Very-long-chain 3-oxoacyl-[acyl-carrier protein] + NADPH + H+ (R13263, EC 1.1.1.-). Catalysed by meromycolic acid 3-oxoacyl-[acyl-carrier protein] reductase: RN08_1662.
Links Very-long-chain (3R)-3-hydroxyacyl-[acyl-carrier protein] and Very-long-chain trans-2-enoyl-[acyl-carrier protein]. Very-long-chain (3R)-3-hydroxyacyl-[acyl-carrier protein] <=> Very-long-chain trans-2-enoyl-[acyl-carrier protein] + H2O (R13264, EC 4.2.1.-). Catalysed by meromycolic acid (3R)-3-hydroxyacyl-[acyl-carrier protein] dehydratase HadA: RN08_0710; meromycolic acid (3R)-3-hydroxyacyl-[acyl-carrier protein] dehydratase HadB: RN08_0711.
Links Very-long-chain acyl-[acyl-carrier protein] and Very-long-chain trans-2-enoyl-[acyl-carrier protein]. Very-long-chain acyl-[acyl-carrier protein] + NAD+ <=> Very-long-chain trans-2-enoyl-[acyl-carrier protein] + NADH + H+ (R13265, EC 1.3.1.118). Catalysed by meromycolic acid enoyl-[acyl-carrier protein] reductase: RN08_1663.
Meromycolic acid <=> Meromycoloyl-[acp Pks13]. ATP + Meromycolic acid + Acyl-carrier protein <=> AMP + Diphosphate + Meromycoloyl-[acp Pks13] (R13274, EC 6.2.1.-). Catalysed by fatty acyl-AMP ligase FadD32: RN08_4195.
Trehalose mycolic-beta-ketoester <=> Trehalose monomycolate. Trehalose monomycolate + NADP+ <=> Trehalose mycolic-beta-ketoester + NADPH + H+ (R13276). Catalysed by mycolic acid reductase: RN08_2781.
Trehalose monomycolate <=> Trehalose dimycolate + alpha,alpha-Trehalose. 2 Trehalose monomycolate <=> alpha,alpha-Trehalose + Trehalose dimycolate (R13277, EC 2.3.1.122). Catalysed by diacylglycerol O-acyltransferase / trehalose O-mycolyltransferase / mycolyltransferase Ag85: RN08_0149, RN08_2092, RN08_4198.
Trehalose dimycolate <=> Mycolic acid. Trehalose dimycolate + H2O <=> Mycolic acid + Trehalose monomycolate (R13279). Catalysed by trehalose dimycolate hydrolase: RN08_3813.
UDP-glucose <=> D-Glucose 1-phosphate. UTP + D-Glucose 1-phosphate <=> Diphosphate + UDP-glucose (R00289, EC 2.7.7.9). Catalysed by UTP--glucose-1-phosphate uridylyltransferase: RN08_1109.
UDP-glucose <=> Amylose. UDP-glucose + Amylose <=> UDP + Amylose (R00292, EC 2.4.1.11). Catalysed by glycogen synthase: RN08_3342.
Sucrose <=> D-Fructose. Sucrose + H2O <=> D-Fructose + D-Glucose (R00801, EC 3.2.1.20). Catalysed by alpha-glucosidase: RN08_2739.
UDP-glucose <=> alpha,alpha'-Trehalose 6-phosphate. UDP-glucose + alpha-D-Glucose 6-phosphate <=> UDP + alpha,alpha'-Trehalose 6-phosphate (R02737, EC 2.4.1.15). Catalysed by trehalose 6-phosphate synthase: RN08_3848.
alpha,alpha'-Trehalose 6-phosphate <=> alpha,alpha-Trehalose. alpha,alpha'-Trehalose 6-phosphate + H2O <=> alpha,alpha-Trehalose + Orthophosphate (R02778, EC 3.1.3.12). Catalysed by trehalose 6-phosphate phosphatase: RN08_3720.
(S)-3-Methyl-2-oxopentanoic acid + Enzyme N6-(lipoyl)lysine <=> [Dihydrolipoyllysine-residue (2-methylpropanoyl)transferase] S-(2-methylbutanoyl)dihydrolipoyllysine + CO2 (R04225, EC 1.2.4.4). Catalysed by 2-oxoisovalerate dehydrogenase E1 component subunit alpha: RN08_2768; 2-oxoisovalerate dehydrogenase E1 component subunit beta: RN08_2767.
Prephytoene diphosphate <=> all-trans-Phytoene + Diphosphate (R07270, EC 2.5.1.32). Catalysed by 15-cis-phytoene synthase: RN08_3748.
Enzyme N6-(dihydrolipoyl)lysine + NAD+ <=> Enzyme N6-(lipoyl)lysine + NADH + H+ (R07618, EC 1.8.1.4). Catalysed by dihydrolipoyl dehydrogenase: RN08_0515.
Long-chain acyl-[acyl-carrier protein] + NAD+ <=> Long-chain trans-2-enoyl-[acyl-carrier protein] + NADH + H+ (R13261, EC 1.3.1.118). Catalysed by meromycolic acid enoyl-[acyl-carrier protein] reductase: RN08_1663.

[Other genes on the map]
RN08_1265: pyruvate, phosphate dikinase PpdK [K01006; EC 2.7.9.1]
RN08_0596: 3-oxoacyl-[acyl-carrier-protein] synthase III [K11608; EC 2.3.1.301]
RN08_4194: polyketide synthase [K12437]

[Modules complete in this genome]
Valine/isoleucine biosynthesis, pyruvate => valine / 2-oxobutanoate => isoleucine (M00019)
Cysteine biosynthesis, serine => cysteine (M00021)
C10-C20 isoprenoid biosynthesis, bacteria (M00364)
C10-C20 isoprenoid biosynthesis, archaea (M00365)
Histidine biosynthesis, PRPP => histidine (M00026)
Glyoxylate cycle (M00012)
Pantothenate biosynthesis, valine/L-aspartate => pantothenate (M00119)
Threonine biosynthesis, aspartate => homoserine => threonine (M00018)
C5 isoprenoid biosynthesis, non-mevalonate pathway (M00096)
Leucine biosynthesis, 2-oxoisovalerate => 2-oxoisocaproate (M00432)
Siroheme biosynthesis, glutamyl-tRNA => siroheme (M00846)
dTDP-L-Rha biosynthesis, Glc-1P => dTDP-L-Rha (M00793)
Ergothioneine biosynthesis, bacteria, histidine => ergothioneine (M01062)
Ornithine-ammonia cycle (M00978)
